Folate metabolism in Blautia wexlerae AGR2146
Subsystem of AGORA2 Blautia wexlerae AGR2146, a genome-scale metabolic model of Blautia wexlerae AGR2146, version 2.01. It holds 21 reactions and 15 genes.

1. 4-amino-4-deoxychorismate synthase, EC 2.6.1.85
   chorismate + L-glutamine -> 4-amino-4-deoxychorismate + L-glutamate  (cytosol)
   Genes: G599_RS0101625

2. dihydrofolate synthase, EC 6.3.2.12
   ATP + Dihydropteroate + L-glutamate -> ADP + 7,8-Dihydrofolate + H+ + phosphate  (cytosol)
   Genes: (G599_RS0103195 or G599_RS0104450) and (G599_RS0103195 or G599_RS0104450)

3. dihydrofolate reductase, EC 1.5.1.3
   7,8-Dihydrofolate + NADP+ <-> Folate + NADPH  (cytosol)
   Genes: G599_RS0112075

4. Dihydrofolate Reductase, EC 1.5.1.3
   7,8-Dihydrofolate + H+ + NADPH <-> NADP+ + 5,6,7,8-Tetrahydrofolate  (cytosol)
   Genes: G599_RS0112075

5. TetrahydrofolateL-glutamate gamma-ligase (ADP-forming), EC 6.3.2.17
   ATP + L-glutamate + 5,6,7,8-Tetrahydrofolate -> ADP + H+ + phosphate + Tetrahydrofolyl-[Glu](2)  (cytosol)
   Genes: (G599_RS0104450 or G599_RS0103195) and (G599_RS0104450 or G599_RS0103195)

6. Formate-Tetrahydrofolate Ligase, EC 6.3.2.17
   ATP + Formate + 5,6,7,8-Tetrahydrofolate -> 10-Formyltetrahydrofolate + ADP + phosphate  (cytosol)
   Genes: G599_RS0106845

7. Folylpolyglutamate Synthetase (10Fthf), EC 6.3.2.17
   10-Formyltetrahydrofolate + ATP + 4 L-glutamate -> 10-formyltetrahydrofolate-[Glu](5) + ADP + 3 H2O + H+ + phosphate  (cytosol)
   Genes: (G599_RS0103195 or G599_RS0104450) and (G599_RS0104450 or G599_RS0103195)

8. Methenyltetrahydrofolate Cyclohydrolase, EC 3.5.4.9
   H2O + 5,10-Methenyltetrahydrofolate <-> 10-Formyltetrahydrofolate + H+  (cytosol)
   Genes: G599_RS0106845 or (G599_RS0100480 and G599_RS0100480)

9. alkaline phosphatase (Dihydroneopterin), EC 3.1.3.1
   7,8-dihydroneopterin 3-triphosphate(4-) + 3 H2O -> Dihydroneopterin + 2 H+ + 3 phosphate  (cytosol)
   Genes: G599_RS0103450

10. Meso-diaminopimelate D-dehydrogenase, EC 1.4.1.16
   meso-2,6-Diaminoheptanedioate + H2O + NADP+ <-> H+ + L-2-Amino-6-oxopimelate + NADPH + Ammonium  (cytosol)
   Genes: G599_RS0103815

11. dihydropteroate synthase, EC 2.5.1.15
   2-Amino-4-hydroxy-6-hydroxymethyl-7,8-dihydropteridine + 4-Aminobenzoate -> Dihydropteroate + H2O  (cytosol)
   Genes: G599_RS0103455

12. Formiminotetrahydrofolate Cyclodeaminase (Ec 4.3.1.4), EC 3.2.1.18
   5-Formiminotetrahydrofolate + 2 H+ <-> 5,10-Methenyltetrahydrofolate + Ammonium  (cytosol)
   Genes: G599_RS0100475

13. Methylenetetrahydrofolate Dehydrogenase (NADP), EC 1.5.1.5
   5,10-Methylenetetrahydrofolate + NADP+ <-> 5,10-Methenyltetrahydrofolate + NADPH  (cytosol)
   Genes: G599_RS0100480 and G599_RS0100480

14. 5-Formethyltetrahydrofolate Cyclo-Ligase, EC 6.3.3.2
   5-formyltetrahydrofolate(2-) + ATP -> ADP + 5,10-Methenyltetrahydrofolate + phosphate  (cytosol)
   Genes: G599_RS0107315 or G599_RS0107310

15. 2-amino-4-hydroxy-6-hydroxymethyldihydropteridine diphosphokinase, EC 2.7.6.3
   2-Amino-4-hydroxy-6-hydroxymethyl-7,8-dihydropteridine + ATP -> 2-Amino-4-hydroxy-6-hydroxymethyl-7,8-dihydropteridine diphosphate + AMP + H+  (cytosol)
   Genes: G599_RS0103460

16. dihydropteroate synthase, EC 2.5.1.15
   2-Amino-4-hydroxy-6-hydroxymethyl-7,8-dihydropteridine diphosphate + 4-Aminobenzoate -> Dihydropteroate + Diphosphate  (cytosol)
   Genes: G599_RS0103455

17. methylenetetrahydrofolate reductase NADPH2, EC 1.5.1.20
   5-Methyltetrahydrofolate + NADP+ <-> 2 H+ + 5,10-Methylenetetrahydrofolate + NADPH  (cytosol)
   Genes: G599_RS0115580

18. GTP 7, 8-8, 9-Dihydrolase, EC 3.5.4.16
   GTP + H2O -> Formamidopyrimidine nucleoside triphosphate  (cytosol)
   Genes: G599_RS0103445

19. Formamidopyrimidine Nucleoside Triphosphate 7, 8-8, 9-Dihydrolase, EC 3.5.4.16
   Formamidopyrimidine nucleoside triphosphate + H2O -> 2,5-Diaminopyrimidine nucleoside triphosphate + Formate + H+  (cytosol)
   Genes: G599_RS0103445

20. GTP 7, 8-8, 9-Dihydrolase, EC 3.5.4.16
   2,5-Diaminopyrimidine nucleoside triphosphate -> 2,5-Diamino-6-(5-triphosphoryl-3,4-trihydroxy-2-oxopentyl)- amino-4-oxopyrimidine  (cytosol)
   Genes: G599_RS0103445

21. 2-Amino-4-Hydroxy-6- (Erythro-1, 2, 3-Trihydroxypropyl) Dihydropteridine Triphosphate 7, 8-8, 9-Dihydrolase, EC 3.5.4.16
   7,8-dihydroneopterin 3-triphosphate(4-) + H2O -> 2,5-Diamino-6-(5-triphosphoryl-3,4-trihydroxy-2-oxopentyl)- amino-4-oxopyrimidine  (cytosol)
   Genes: G599_RS0103445